Clostridium difficile 630 (csbl/Jenior_CdifficileGENRE_2021): Fatty acid elongation
Organism: Clostridioides difficile 630
6 reactions and 1 gene.
The model file names no subsystems; reactions are grouped by the subsystem or pathway that their identifiers have in BiGG, VMH, KEGG or MetaCyc, so a group may be only a fragment of its pathway.

reaction | equation | compartment | EC | gene rule | PMID
rxn03248_c: Hexanoyl-CoA:acetyl-CoA C-acyltransferase | Acetyl-CoA + Hexanoyl-CoA ⇌ CoA + 3-Oxooctanoyl-CoA | cytosol | 2.3.1.16 | 272563.8.peg.3115 | -
rxn02680_c: Octanoyl-CoA:acetyl-CoA C-acyltransferase | Acetyl-CoA + Octanoyl-CoA ⇌ CoA + 3-Oxodecanoyl-CoA | cytosol | 2.3.1.16 | 272563.8.peg.3115 | -
rxn02804_c: myristoyl-CoA:acetylCoA C-myristoyltransferase | Acetyl-CoA + Myristoyl-CoA ⇌ CoA + 3-Oxopalmitoyl-CoA | cytosol | 2.3.1.155, 2.3.1.16 | 272563.8.peg.3115 | -
rxn03243_c: Decanoyl-CoA:acetyl-CoA C-acyltransferase | Acetyl-CoA + Decanoyl-CoA ⇌ CoA + 3-Oxododecanoyl-CoA | cytosol | 2.3.1.16 | 272563.8.peg.3115 | -
rxn00874_c: butanoyl-CoA:acetyl-CoA C-butanoyltransferase | Acetyl-CoA + Butyryl-CoA ⇌ CoA + 3-Oxohexanoyl-CoA | cytosol | 2.3.1.16, 2.3.1.9 | - | -
rxn06510_c: Lauroyl-CoA:acetyl-CoA C-acyltransferase | Acetyl-CoA + Lauroyl-CoA ⇌ CoA + 3-Oxotetradecanoyl-CoA | cytosol | 2.3.1.16 | 272563.8.peg.3115 | -